Oxidative phosphorylation in Yarrowia lipolytica CLIB122
Subsystem of Genome-scale model of Yarrowia lipolytica (Halion1/dFBA-Y.lipo), a genome-scale metabolic model of Yarrowia lipolytica CLIB122. It holds 10 reactions and 42 genes.

1. inorganic diphosphatase, EC 3.6.1.1
   H2O_H2O + diphosphate_H4O7P2 -> H+_p+1 + 2 phosphate_H3O4P  (cytoplasm)
   Genes: YALI0C11803g or YALI0F13541g

2. ATP synthase, EC 3.6.3.14
   4 H+_p+1 [cytoplasm] + phosphate_H3O4P [mitochondrion] + ADP_C10H15N5O10P2 [mitochondrion] -> H2O_H2O [mitochondrion] + 3 H+_p+1 [mitochondrion] + ATP_C10H16N5O13P3 [mitochondrion]
   Genes: (NP_075432 and NP_075433 and NP_075437 and YALI0F03179g and YALI0F02893g and YALI0D22022g and YALI0D12584g and YALI0D11814g and YALI0B06831g and YALI0F04774g and YALI0B03982g and YALI0D17490g and YALI0F20306g and YALI0E32164g) or (YALI0B21527g)

3. inorganic diphosphatase, EC 3.6.1.1
   H2O_H2O + diphosphate_H4O7P2 -> H+_p+1 + 2 phosphate_H3O4P  (mitochondrion)
   Genes: YALI0C11803g or YALI0F13541g

4. ferrocytochrome-c:oxygen oxidoreductase, EC 1.9.3.1
   4 ferrocytochrome c [mitochondrion] + 2 H+_p+1 [mitochondrion] + oxygen_O2 [mitochondrion] -> 4 ferricytochrome c [mitochondrion] + 2 H+_p+1 [cytoplasm] + 2 H2O_H2O [mitochondrion]
   Genes: YALI0D18568g and NP_075438 and NP_075434 and YALI0F04114g and YALI0E19723g and YALI0F03201g and YALI0E10144g and YALI0E16709g and YALI0F04103g and YALI0E12628g and YALI0D09273g and YALI0F03567g

5. NADH dehydrogenase, cytosolic/mitochondrial, EC 1.6.5.9
   H+_p+1 [cytoplasm] + NADH_C21H29N7O14P2 [cytoplasm] + ubiquinone-6_C39H58O4 [mitochondrion] -> NAD_C21H27N7O14P2 [cytoplasm] + ubiquinol-6_C39H60O4 [mitochondrion]
   Genes: YALI0F25135g

6. ferrocytochrome-c:oxygen oxidoreductase, EC 1.10.2.2
   2 ferricytochrome c [mitochondrion] + 1.5 H+_p+1 [mitochondrion] + ubiquinol-6_C39H60O4 [mitochondrion] -> 2 ferrocytochrome c [mitochondrion] + 1.5 H+_p+1 [cytoplasm] + ubiquinone-6_C39H58O4 [mitochondrion]
   Genes: NP_075443 and YALI0A14806g and YALI0E34037g and YALI0A02915g and YALI0F24673g and YALI0B01540g and YALI0C12210g and YALI0F01771g and YALI0A17468g and YALI0F08613g and YALI0D09273g

7. ferrocytochrome-c:hydrogen-peroxide oxidoreductase, EC 1.11.1.5
   2 ferrocytochrome c + hydrogen peroxide_H2O2 -> 2 ferricytochrome c + 2 H2O_H2O  (mitochondrion)
   Genes: YALI0D09273g and YALI0F20504g

8. NADH:ubiquinone oxidoreductase, EC 1.6.5.9
   H+_p+1 + NADH_C21H29N7O14P2 + ubiquinone-6_C39H58O4 -> NAD_C21H27N7O14P2 + ubiquinol-6_C39H60O4  (mitochondrion)
   Genes: YALI0F25135g Closed in the default model.

9. NADH dehydrogenase (complex I), EC 1.6.5.3
   5 H+_p+1 [mitochondrion] + NADH_C21H29N7O14P2 [mitochondrion] + ubiquinone-6_C39H58O4 [mitochondrion] -> 4 H+_p+1 [cytoplasm] + NAD_C21H27N7O14P2 [mitochondrion] + ubiquinol-6_C39H60O4 [mitochondrion]

10. FAD:ubiquinone oxidoreductase, EC 1.3.8.6
   ubiquinone-6_C39H58O4 + FADH2_C27H35N9O15P2 -> ubiquinol-6_C39H60O4 + FAD_C27H33N9O15P2  (mitochondrion)
   Genes: YALI0F23749g